One subsystem of Path2Models BMID000000141112, a genome-scale metabolic model of Pyrobaculum islandicum (strain DSM 4184 / JCM 9189): 29 reactions and 41 genes.
The model assigns no subsystems; reactions are grouped by the KEGG pathway of their KEGG reaction, so a group may be only a fragment of its pathway. Arrows are two-way because the pipeline did not curate directions.

1. L-serine hydro-lyase [adding 1-C-(indol-3-yl)glycerol 3-phosphate; L-tryptophan and glyceraldehyde-3-phosphate-forming], EC 4.2.1.20
   H2O + D-glyceraldehyde 3-phosphate + L-tryptophan zwitterion <-> L-serine + (1S,2R)-1-C-(indol-3-yl)glycerol 3-phosphate(2-)  (intracellular)
   Genes: trpA or PISL_RS09870 or MetaCyc_GC8H_1960_MONOMER or MetaCyc_GC8H_1964_MONOMER
   KEGG R02722

2. (1S,2R)-1-C-(indol-3-yl)glycerol 3-phosphate D-glyceraldehyde-3-phosphate-lyase, EC 4.1.2.8, 4.2.1.20
   indole + D-glyceraldehyde 3-phosphate <-> (1S,2R)-1-C-(indol-3-yl)glycerol 3-phosphate(2-)  (intracellular)
   Genes: trpA or MetaCyc_GC8H_1960_MONOMER or MetaCyc_GC8H_1964_MONOMER
   KEGG R02340

3. 1-(2-Carboxyphenylamino)-1-deoxy-D-ribulose-5-phosphate carboxy-lyase(cyclizing), EC 4.1.1.48
   H(+) + 1-(2-carboxylatophenylamino)-1-deoxy-D-ribulose 5-phosphate(3-) <-> CO(2) + H2O + (1S,2R)-1-C-(indol-3-yl)glycerol 3-phosphate(2-)  (intracellular)
   Genes: PISL_RS00650 or MetaCyc_GC8H_127_MONOMER
   KEGG R03508

4. prephenate hydro-lyase (decarboxylating; phenylpyruvate-forming), EC 1.3.1.12, 4.2.1.51, 4.2.1.91
   H(+) + prephenate <-> CO(2) + H2O + keto-phenylpyruvate  (intracellular)
   Genes: PISL_RS05910 or MetaCyc_GC8H_1180_MONOMER
   KEGG R01373

5. L-arogenate hydro-lyase (decarboxylating; L-phenylalanine-forming), EC 4.2.1.51, 4.2.1.91
   H(+) + L-arogenate(1-) <-> CO(2) + H2O + L-phenylalanine  (intracellular)
   Genes: PISL_RS05910
   KEGG R00691

6. Prephenate:NAD+ oxidoreductase(decarboxylating), EC 1.3.1.12, 1.3.1.43, 1.3.1.52
   prephenate + NAD(+) <-> NADH(2-) + CO(2) + 3-(4-hydroxyphenyl)pyruvate  (intracellular)
   Genes: PISL_RS09170 or MetaCyc_GC8H_1824_MONOMER
   KEGG R01728

7. L-tyrosine:2-oxoglutarate aminotransferase, EC 2.6.1.1, 2.6.1.5, 2.6.1.57, 2.6.1.9
   2-oxoglutarate + L-tyrosine zwitterion <-> 3-(4-hydroxyphenyl)pyruvate + L-glutamate  (intracellular)
   Genes: PISL_RS03975 or PISL_RS09195 or PISL_RS06005 or PISL_RS06225 or PISL_RS07030 or MetaCyc_GC8H_1056_MONOMER
   KEGG R00734

8. Prephenate:NADP+ oxidoreductase(decarboxylating), EC 1.3.1.13, 1.3.1.43
   CO(2) + 3-(4-hydroxyphenyl)pyruvate + NADPH <-> NADP(+) + prephenate  (intracellular)
   Genes: PISL_RS09170 or MetaCyc_GC8H_1824_MONOMER
   KEGG R01730

9. Shikimate:NADP+ 3-oxidoreductase, EC 1.1.1.25, 1.1.1.282
   H(+) + NADPH + 3-Dehydroshikimate <-> NADP(+) + shikimate  (intracellular)
   Genes: aroE or MetaCyc_GC8H_1803_MONOMER
   KEGG R02413

10. ATP:shikimate 3-phosphotransferase, EC 2.7.1.71
   H(+) + 3-phosphoshikimate + ADP <-> ATP + shikimate  (intracellular)
   Genes: PISL_RS09200 or MetaCyc_GC8H_1831_MONOMER
   KEGG R02412

11. Shikimate:pyrroloquinoline-quinone 3-oxidoreductase, EC 1.1.5.8, 1.1.99.25
   3-Dehydroshikimate + pyrroloquinoline quinol(3-) <-> pyrroloquinoline quinone + shikimate  (intracellular)
   Genes: aroE
   KEGG R02415

12. shikimate:NAD+ 3-oxidoreductase, EC 1.1.1.-, 1.1.1.25, 1.1.1.282
   H(+) + NADH(2-) + 3-Dehydroshikimate <-> shikimate + NAD(+)  (intracellular)
   Genes: aroE
   KEGG R06847

13. L-phenylalanine:NAD+ oxidoreductase (deaminating), EC 1.4.1.20, 1.4.1.9
   H2O + NAD(+) + L-phenylalanine <-> H(+) + NADH(2-) + NH4(+) + keto-phenylpyruvate  (intracellular)
   Genes: PISL_RS03975 or PISL_RS06005 or PISL_RS06225 or PISL_RS07030 or PISL_RS09195
   KEGG R00688

14. chorismate pyruvate-lyase (amino-accepting; anthranilate-forming), EC 4.1.3.27
   H(+) + anthranilate + H2O + pyruvate <-> NH4(+) + chorismate(2-)  (intracellular)
   Genes: PISL_RS01395 or PISL_RS09855 or PISL_RS09860
   KEGG R00985

15. 5-O-(1-Carboxyvinyl)-3-phosphoshikimate phosphate-lyase (chorismate-forming), EC 4.2.3.5
   chorismate(2-) + phosphate <-> 5-O-(1-carboxylatovinyl)-3-phosphonatoshikimate  (intracellular)
   Genes: aroC or MetaCyc_GC8H_1802_MONOMER
   KEGG R01714

16. Phosphoenolpyruvate:3-phosphoshikimate 5-O-(1-carboxyvinyl)-transferase, EC 2.5.1.19
   3-phosphoshikimate + phosphoenolpyruvate <-> 5-O-(1-carboxylatovinyl)-3-phosphonatoshikimate + phosphate  (intracellular)
   Genes: PISL_RS09115 or MetaCyc_GC8H_1812_MONOMER
   KEGG R03460

17. Chorismate pyruvate-lyase (amino-accepting), EC 4.1.3.27
   H(+) + anthranilate + pyruvate + L-glutamate <-> chorismate(2-) + L-glutamine zwitterion  (intracellular)
   Genes: PISL_RS01395 or PISL_RS09855 or PISL_RS09860 or MetaCyc_GC8H_272_MONOMER or MetaCyc_GC8H_1961_MONOMER or MetaCyc_GC8H_1962_MONOMER
   KEGG R00986

18. Chorismate pyruvatemutase, EC 5.4.99.5
   chorismate(2-) <-> prephenate  (intracellular)
   Genes: MetaCyc_GC8H_1817_MONOMER
   KEGG R01715

19. L-Phenylalanine:oxygen oxidoreductase (deaminating), EC 1.4.3.2
   H2O + dioxygen + L-phenylalanine <-> NH4(+) + keto-phenylpyruvate + hydrogen peroxide  (intracellular)
   Genes: PISL_RS03975 or PISL_RS06005 or PISL_RS06225 or PISL_RS07030 or PISL_RS09195
   KEGG R00689

20. L-Tyrosine:oxygen oxidoreductase (deaminating), EC 1.4.3.2
   H(+) + H2O + dioxygen + L-tyrosine zwitterion <-> H(+) + NH4(+) + 3-(4-hydroxyphenyl)pyruvate + hydrogen peroxide  (intracellular)
   Genes: PISL_RS03975 or PISL_RS06005 or PISL_RS06225 or PISL_RS07030 or PISL_RS09195
   KEGG R00729

21. L-tyrosine:pyruvate aminotransferase, EC 2.6.1.58
   pyruvate + L-tyrosine zwitterion <-> 3-(4-hydroxyphenyl)pyruvate + L-alanine zwitterion  (intracellular)
   Genes: PISL_RS03975 or PISL_RS06005 or PISL_RS06225 or PISL_RS07030 or PISL_RS09195
   KEGG R09254

22. L-phenylalanine:pyruvate aminotransferase, EC 2.6.1.58
   pyruvate + L-phenylalanine <-> keto-phenylpyruvate + L-alanine zwitterion  (intracellular)
   Genes: PISL_RS03975 or PISL_RS06005 or PISL_RS06225 or PISL_RS07030 or PISL_RS09195
   KEGG R00692

23. L-Phenylalanine:2-oxoglutarate aminotransferase, EC 2.6.1.1, 2.6.1.24, 2.6.1.42, 2.6.1.5, 2.6.1.57, 2.6.1.58, 2.6.1.60, 2.6.1.7, 2.6.1.9
   2-oxoglutarate + L-phenylalanine <-> keto-phenylpyruvate + L-glutamate  (intracellular)
   Genes: PISL_RS06005 or PISL_RS06225 or PISL_RS07030 or PISL_RS03975 or PISL_RS09195
   KEGG R00694

24. L-serine hydro-lyase (adding indole; L-tryptophan-forming), EC 4.2.1.122, 4.2.1.20
   H2O + L-tryptophan zwitterion <-> indole + L-serine  (intracellular)
   Genes: PISL_RS09870 or trpA or MetaCyc_GC8H_1960_MONOMER or MetaCyc_GC8H_1964_MONOMER
   KEGG R00674

25. Phosphoenolpyruvate:D-erythrose-4-phosphate C-(1-carboxyvinyl)transferase (phosphate hydrolysing, 2-carboxy-2-oxoethyl-forming), EC 2.5.1.54, 4.1.2.15
   H2O + D-erythrose 4-phosphate(2-) + phosphoenolpyruvate <-> 7-phospho-2-dehydro-3-deoxy-D-arabino-heptonate + phosphate  (intracellular)
   Genes: aroF or MetaCyc_GC8H_1817_MONOMER
   KEGG R01826

26. 2-Dehydro-3-deoxy-D-arabino-heptonate 7-phosphate phosphate-lyase (cyclyzing), EC 4.2.3.4, 4.6.1.3
   (-)-3-dehydroquinate + phosphate <-> 7-phospho-2-dehydro-3-deoxy-D-arabino-heptonate  (intracellular)
   Genes: PISL_RS09120 or MetaCyc_GC8H_1724_MONOMER or MetaCyc_GC8H_1813_MONOMER
   KEGG R03083

27. N-(5-Phospho-D-ribosyl)anthranilate:pyrophosphate phosphoribosyl-transferase, EC 2.4.2.18
   anthranilate + 5-phosphoribosyl diphosphate <-> diphosphate(3-) + N-(5-phosphonato-beta-D-ribosyl)anthranilate  (intracellular)
   Genes: trpD or MetaCyc_GC8H_1963_MONOMER
   KEGG R01073

28. N-(5-Phospho-beta-D-ribosyl)anthranilate ketol-isomerase, EC 5.3.1.24
   N-(5-phosphonato-beta-D-ribosyl)anthranilate <-> 1-(2-carboxylatophenylamino)-1-deoxy-D-ribulose 5-phosphate(3-)  (intracellular)
   Genes: PISL_RS09885 or MetaCyc_GC8H_1966_MONOMER
   KEGG R03509

29. 3-Dehydroquinate hydro-lyase, EC 4.2.1.10
   H2O + 3-Dehydroshikimate <-> (-)-3-dehydroquinate  (intracellular)
   Genes: aroD or MetaCyc_GC8H_1828_MONOMER
   KEGG R03084

Subsystem: Phenylalanine, tyrosine and tryptophan biosynthesis